Metabolism of xenobiotics by cytochrome P450 in an organism or community that the file does not name
Subsystem of HOT1A3_2OrMore_nogap_model_SEED_model (wosnat/HOT1A3-model), a genome-scale metabolic model of an organism or community that the file does not name. It holds 19 reactions and 3 genes.
The model file names no subsystems; reactions are grouped by the subsystem or pathway that their identifiers have in BiGG, VMH, KEGG or MetaCyc, so a group may be only a fragment of its pathway.

1. 1 1 dichloroethylene epoxide glutathione S chloroepoxyethyltransferase 2 S glutathionylacetyl chloride forming (rxn04895_c0), EC 2.5.1.18
   GSH + 2,2-Dichlorooxirane ⇌ H+ + Cl- + 2-(S-Glutathionyl)acetyl chloride  (cytosol_0)
   Genes: ACZ81_RS14980

2. chloroacetyl chloride glutathione S chloroacetyltransferase (rxn04896_c0), EC 2.5.1.18
   GSH + Chloroacetyl chloride ⇌ H+ + Cl- + S-(2-Chloroacetyl)glutathione  (cytosol_0)
   Genes: ACZ81_RS14980

3. 2 S glutathionylacetyl chloride glutathione 2 S glutathionylacetyltransferase (rxn07181_c0), EC 2.5.1.18
   GSH + 2-(S-Glutathionyl)acetyl chloride ⇌ H+ + Cl- + 2-(S-Glutathionyl)acetyl glutathione  (cytosol_0)
   Genes: ACZ81_RS14980

4. trichloroethene glutathione S 1 2 dichlorovinyltransferase (rxn04903_c0), EC 2.5.1.18
   GSH + TCE ⇌ H+ + Cl- + DCVG  (cytosol_0)
   Genes: ACZ81_RS14980

5. 1R glutathionyl 2R hydroxy 1 2 dihydronaphthalene glutathione lyase epoxide forming (rxn04810_c0), EC 2.5.1.18
   GSH + (1S,2R)-Naphthalene epoxide ⇌ (1R)-Glutathionyl-(2R)-hydroxy-1,2-dihydronaphthalene  (cytosol_0)
   Genes: ACZ81_RS14980

6. 1 nitro 7 hydroxy 8 glutathionyl 7 8 dihydronaphthalene glutathione lyase epoxide forming (rxn04830_c0), EC 2.5.1.18
   GSH + 1-Nitronaphthalene-7,8-oxide ⇌ 1-Nitro-7-hydroxy-8-glutathionyl-7,8-dihydronaphthalene  (cytosol_0)
   Genes: ACZ81_RS14980

7. 1 2 dibromoethane glutathione ethylenetransferase episulfonium forming (rxn04916_c0), EC 2.5.1.18
   GSH + 1,2-Dibromoethane ⇌ H+ + 2 HBr + Glutathione episulfonium ion  (cytosol_0)
   Genes: ACZ81_RS14980

8. 2 bromoacetaldehyde glutathione S formylmethyltransferase (rxn04919_c0), EC 2.5.1.18
   GSH + 2-Bromoacetaldehyde ⇌ H+ + HBr + S-(Formylmethyl)glutathione  (cytosol_0)
   Genes: ACZ81_RS14980

9. 1 nitro 7 glutathionyl 8 hydroxy 7 8 dihydronaphthalene glutathione lyase epoxide forming (rxn04831_c0), EC 2.5.1.18
   GSH + 1-Nitronaphthalene-7,8-oxide ⇌ 1-Nitro-7-glutathionyl-8-hydroxy-7,8-dihydronaphthalene  (cytosol_0)
   Genes: ACZ81_RS14980

10. 1R hydroxy 2R glutathionyl 1 2 dihydronaphthalene glutathione lyase epoxide forming (rxn04809_c0), EC 2.5.1.18
   GSH + (1R,2S)-Naphthalene epoxide ⇌ (1R)-Hydroxy-(2R)-glutathionyl-1,2-dihydronaphthalene  (cytosol_0)
   Genes: ACZ81_RS14980

11. 1 nitro 5 hydroxy 6 glutathionyl 5 6 dihydronaphthalene glutathione lyase epoxide forming (rxn04832_c0), EC 2.5.1.18
   GSH + 1-Nitronaphthalene-5,6-oxide ⇌ 1-Nitro-5-hydroxy-6-glutathionyl-5,6-dihydronaphthalene  (cytosol_0)
   Genes: ACZ81_RS14980

12. S 2 2 dichloro 1 hydroxyethyl glutathione 2 2 dichloroacetaldehyde lyase glutathione forming (rxn04894_c0), EC 2.5.1.18
   GSH + 2,2-Dichloroacetaldehyde ⇌ S-(2,2-Dichloro-1-hydroxy)ethyl glutathione  (cytosol_0)
   Genes: ACZ81_RS14980

13. 1 nitro 5 glutathionyl 6 hydroxy 5 6 dihydronaphthalene glutathione lyase epoxide forming (rxn04833_c0), EC 2.5.1.18
   GSH + 1-Nitronaphthalene-5,6-oxide ⇌ 1-Nitro-5-glutathionyl-6-hydroxy-5,6-dihydronaphthalene  (cytosol_0)
   Genes: ACZ81_RS14980

14. 3 4 dihydro 3 hydroxy 4 S glutathionyl bromobenzene glutathione lyase epoxide forming (rxn04872_c0), EC 2.5.1.18
   GSH + Bromobenzene-3,4-oxide ⇌ 3,4-Dihydro-3-hydroxy-4-S-glutathionyl bromobenzene  (cytosol_0)
   Genes: ACZ81_RS14980

15. 1S hydroxy 2S glutathionyl 1 2 dihydronaphthalene glutathione lyase epoxide forming (rxn04811_c0), EC 2.5.1.18
   GSH + (1S,2R)-Naphthalene epoxide ⇌ (1S)-Hydroxy-(2S)-glutathionyl-1,2-dihydronaphthalene  (cytosol_0)
   Genes: ACZ81_RS14980

16. Trichloroethanol:NAD+ oxidoreductase (rxn04908_c0), EC 1.1.1.1
   NADH + H+ + Chloral hydrate ⇌ H2O + NAD + Trichloroethanol  (cytosol_0)
   Genes: ACZ81_RS02770 or ACZ81_RS15785

17. 7 8 dihydro 7 hydroxy 8 S glutathionyl benzoapyrene hydrolase (rxn04887_c0), EC 2.5.1.18
   GSH + Benzo[a]pyrene-7,8-diol ⇌ H2O + 7,8-Dihydro-7-hydroxy-8-S-glutathionyl-benzo[a]pyrene  (cytosol_0)
   Genes: ACZ81_RS14980

18. 2 3 dihydro 2 S glutathionyl 3 hydroxy bromobenzene glutathione lyase epoxide forming (rxn04873_c0), EC 2.5.1.18
   GSH + Bromobenzene-2,3-oxide ⇌ 2,3-Dihydro-2-S-glutathionyl-3-hydroxy bromobenzene  (cytosol_0)
   Genes: ACZ81_RS14980

19. 4 5 dihydro 4 hydroxy 5 S glutathionyl benzoapyrene glutathione lyase epoxide forming (rxn04886_c0), EC 2.5.1.18
   GSH + Benzo[a]pyrene-4,5-oxide ⇌ 4,5-Dihydro-4-hydroxy-5-S-glutathionyl-benzo[a]pyrene  (cytosol_0)
   Genes: ACZ81_RS14980